One subsystem of Serratia_liquefaciens_S45_bc45_testmultiplegenomes (TheMEMOLab/SalmonMicrobialGenomeAtlas_SMGA), a genome-scale metabolic model of Serratia liquefaciens: 78 reactions and 52 genes.
The model file names no subsystems; reactions are grouped by the subsystem or pathway that their identifiers have in BiGG, VMH, KEGG or MetaCyc, so a group may be only a fragment of its pathway.

reaction | equation | compartment | EC | gene rule | PMID
ATP 2 deoxy 5 hydroxymethylcytidine 5 diphosphate phosphotransferase | ATP + 2do5hmc5dp → ADP + 2do5hmc5tp | cytosol | 2.7.4.6 | Serratia_liquefaciens_S45_bc45__testmultiplegenomes.RAST.CDS.3199 | -
UDP phosphohydrolase | H2O + UDP → 2 H+ + Phosphate + UMP | cytosol | 3.6.1.5, 3.6.1.6 | Serratia_liquefaciens_S45_bc45__testmultiplegenomes.RAST.CDS.2030 | -
ATP UMP phosphotransferase | ATP + H+ + UMP ⇌ ADP + UDP | cytosol | 2.7.4.14, 2.7.4.22, 2.7.4.4 | Serratia_liquefaciens_S45_bc45__testmultiplegenomes.RAST.CDS.3023 | -
Uridine 5 monophosphate phosphohydrolase | H2O + UMP → Phosphate + Uridine | cytosol | 3.1.3.5 | (Serratia_liquefaciens_S45_bc45__testmultiplegenomes.RAST.CDS.3285 or Serratia_liquefaciens_S45_bc45__testmultiplegenomes.RAST.CDS.1076 or Serratia_liquefaciens_S45_bc45__testmultiplegenomes.RAST.CDS.1764) or (Serratia_liquefaciens_S45_bc45__testmultiplegenomes.RAST.CDS.751 or Serratia_liquefaciens_S45_bc45__testmultiplegenomes.RAST.CDS.752 or Serratia_liquefaciens_S45_bc45__testmultiplegenomes.RAST.CDS.2134) or Serratia_liquefaciens_S45_bc45__testmultiplegenomes.RAST.CDS.1076 | -
ATP uridine 5 phosphotransferase | ATP + Uridine → H+ + ADP + UMP | cytosol | 2.7.1.48 | Serratia_liquefaciens_S45_bc45__testmultiplegenomes.RAST.CDS.211 | -
ITP uridine 5 phosphotransferase | ITP + Uridine ⇌ H+ + UMP + IDP | cytosol | 2.7.1.48 | Serratia_liquefaciens_S45_bc45__testmultiplegenomes.RAST.CDS.211 | -
ITP cytidine 5 phosphotransferase | Cytidine + ITP ⇌ H+ + CMP + IDP | cytosol | 2.7.1.48 | Serratia_liquefaciens_S45_bc45__testmultiplegenomes.RAST.CDS.211 | -
dATP uridine 5 phosphotransferase | Uridine + DATP ⇌ H+ + UMP + DADP | cytosol | 2.7.1.48 | Serratia_liquefaciens_S45_bc45__testmultiplegenomes.RAST.CDS.211 | -
dATP cytidine 5 phosphotransferase | Cytidine + DATP ⇌ H+ + CMP + DADP | cytosol | 2.7.1.48 | Serratia_liquefaciens_S45_bc45__testmultiplegenomes.RAST.CDS.211 | -
dGTP uridine 5 phosphotransferase | Uridine + DGTP ⇌ H+ + UMP + DGDP | cytosol | 2.7.1.48 | Serratia_liquefaciens_S45_bc45__testmultiplegenomes.RAST.CDS.211 | -
dGTP cytidine 5 phosphotransferase | Cytidine + DGTP ⇌ H+ + CMP + DGDP | cytosol | 2.7.1.48 | Serratia_liquefaciens_S45_bc45__testmultiplegenomes.RAST.CDS.211 | -
dCTP uridine 5 phosphotransferase | Uridine + DCTP ⇌ H+ + UMP + DCDP | cytosol | 2.7.1.48 | Serratia_liquefaciens_S45_bc45__testmultiplegenomes.RAST.CDS.211 | -
ATP dCMP phosphotransferase | ATP + H+ + DCMP ⇌ ADP + DCDP | cytosol | 2.7.4.14, 2.7.4.25 | Serratia_liquefaciens_S45_bc45__testmultiplegenomes.RAST.CDS.69 | -
ATP dCDP phosphotransferase | ATP + DCDP ⇌ ADP + DCTP | cytosol | 2.7.4.6 | Serratia_liquefaciens_S45_bc45__testmultiplegenomes.RAST.CDS.3199 | -
dCTP aminohydrolase | H2O + H+ + DCTP → Ammonium + DUTP | cytosol | 3.5.4.13 | Serratia_liquefaciens_S45_bc45__testmultiplegenomes.RAST.CDS.210 | -
dUTP nucleotidohydrolase | H2O + DUTP → 2 H+ + Diphosphate + DUMP | cytosol | 3.6.1.19, 3.6.1.23 | Serratia_liquefaciens_S45_bc45__testmultiplegenomes.RAST.CDS.2006 | -
ATP dUMP phosphotransferase | ATP + H+ + DUMP ⇌ ADP + DUDP | cytosol | 2.7.4.4, 2.7.4.9 | Serratia_liquefaciens_S45_bc45__testmultiplegenomes.RAST.CDS.5264 or Serratia_liquefaciens_S45_bc45__testmultiplegenomes.RAST.CDS.5263 | -
ATP dUDP phosphotransferase | ATP + DUDP ⇌ ADP + DUTP | cytosol | 2.7.4.6 | Serratia_liquefaciens_S45_bc45__testmultiplegenomes.RAST.CDS.3199 | -
dUTP uridine 5 phosphotransferase | Uridine + DUTP ⇌ H+ + UMP + DUDP | cytosol | 2.7.1.48 | Serratia_liquefaciens_S45_bc45__testmultiplegenomes.RAST.CDS.211 | -
dUTP cytidine 5 phosphotransferase | Cytidine + DUTP ⇌ H+ + CMP + DUDP | cytosol | 2.7.1.48 | Serratia_liquefaciens_S45_bc45__testmultiplegenomes.RAST.CDS.211 | -
5 10 Methylenetetrahydrofolate dUMP C methyltransferase | 5,10-Methylenetetrahydrofolate + DUMP → 7,8-Dihydrofolate + DTMP | cytosol | 2.1.1.45 | Serratia_liquefaciens_S45_bc45__testmultiplegenomes.RAST.CDS.2980 | -
Thymidylate 5 phosphohydrolase | H2O + DTMP → Phosphate + Thymidine | cytosol | 3.1.3.35, 3.1.3.5 | (Serratia_liquefaciens_S45_bc45__testmultiplegenomes.RAST.CDS.3285 or Serratia_liquefaciens_S45_bc45__testmultiplegenomes.RAST.CDS.1076 or Serratia_liquefaciens_S45_bc45__testmultiplegenomes.RAST.CDS.1764) or (Serratia_liquefaciens_S45_bc45__testmultiplegenomes.RAST.CDS.2134 or Serratia_liquefaciens_S45_bc45__testmultiplegenomes.RAST.CDS.752 or Serratia_liquefaciens_S45_bc45__testmultiplegenomes.RAST.CDS.751) or Serratia_liquefaciens_S45_bc45__testmultiplegenomes.RAST.CDS.1076 | -
ATP thymidine 5 phosphotransferase | ATP + Thymidine → H+ + ADP + DTMP | cytosol | 2.7.1.21 | Serratia_liquefaciens_S45_bc45__testmultiplegenomes.RAST.CDS.4311 | -
ATP dTMP phosphotransferase | ATP + H+ + DTMP ⇌ ADP + DTDP | cytosol | 2.7.4.12, 2.7.4.13, 2.7.4.9 | Serratia_liquefaciens_S45_bc45__testmultiplegenomes.RAST.CDS.5264 or Serratia_liquefaciens_S45_bc45__testmultiplegenomes.RAST.CDS.5263 | -
ATP dTDP phosphotransferase | ATP + DTDP ⇌ ADP + DTTP | cytosol | 2.7.4.6 | Serratia_liquefaciens_S45_bc45__testmultiplegenomes.RAST.CDS.3199 | -
dTTP cytidine 5 phosphotransferase | Cytidine + DTTP → H+ + CMP + DTDP | cytosol | 2.7.1.48 | Serratia_liquefaciens_S45_bc45__testmultiplegenomes.RAST.CDS.211 | -
dTTP uridine 5 phosphotransferase | Uridine + DTTP → H+ + UMP + DTDP | cytosol | 2.7.1.48 | Serratia_liquefaciens_S45_bc45__testmultiplegenomes.RAST.CDS.211 | -
thymidine phosphate deoxy alpha D ribosyltransferase | Phosphate + Thymidine ⇌ Thymine + 2-Deoxy-D-ribose 1-phosphate | cytosol | 2.4.2.2, 2.4.2.4 | Serratia_liquefaciens_S45_bc45__testmultiplegenomes.RAST.CDS.1267 | -
deoxyuridine orthophosphate 2 deoxy D ribosyltransferase | Phosphate + Deoxyuridine ⇌ Uracil + 2-Deoxy-D-ribose 1-phosphate | cytosol | 2.4.2.1, 2.4.2.23, 2.4.2.3 | Serratia_liquefaciens_S45_bc45__testmultiplegenomes.RAST.CDS.1265 | -
UMP diphosphate phospho alpha D ribosyltransferase | 5-Phospho-alpha-D-ribose 1-diphosphate + Uracil → H+ + Diphosphate + UMP | cytosol | 2.4.2.9 | Serratia_liquefaciens_S45_bc45__testmultiplegenomes.RAST.CDS.3305 | -
uracil hydro lyase adding D ribose 5 phosphatepseudouridine 5 phosphate forming | Alpha-D-Ribose 5-phosphate + Uracil → H2O + Pseudouridine 5 phosphate | cytosol | 3.2.-.-, 4.2.1.70 | Serratia_liquefaciens_S45_bc45__testmultiplegenomes.RAST.CDS.5132 or Serratia_liquefaciens_S45_bc45__testmultiplegenomes.RAST.CDS.5133 | -
Uridine ribohydrolase | H2O + Uridine ⇌ Uracil + D-Ribose | cytosol | 3.2.2.3, 3.2.2.8 | Serratia_liquefaciens_S45_bc45__testmultiplegenomes.RAST.CDS.2460 or (Serratia_liquefaciens_S45_bc45__testmultiplegenomes.RAST.CDS.636 or Serratia_liquefaciens_S45_bc45__testmultiplegenomes.RAST.CDS.637) | -
Cytidine ribohydrolase | H2O + Cytidine ⇌ Cytosine + D-Ribose | cytosol | 3.2.2.3, 3.2.2.8 | Serratia_liquefaciens_S45_bc45__testmultiplegenomes.RAST.CDS.2460 or (Serratia_liquefaciens_S45_bc45__testmultiplegenomes.RAST.CDS.637 or Serratia_liquefaciens_S45_bc45__testmultiplegenomes.RAST.CDS.636) | -
Cytidine 5 monophosphate phosphoribohydrolase | H2O + CMP ⇌ Alpha-D-Ribose 5-phosphate + Cytosine | cytosol | 3.2.2.10 | Serratia_liquefaciens_S45_bc45__testmultiplegenomes.RAST.CDS.3008 | -
Cytosine aminohydrolase | H2O + H+ + Cytosine → Ammonium + Uracil | cytosol | 3.5.4.1 | Serratia_liquefaciens_S45_bc45__testmultiplegenomes.RAST.CDS.2261 or Serratia_liquefaciens_S45_bc45__testmultiplegenomes.RAST.CDS.2262 | -
Uridine phosphate alpha D ribosyltransferase | Phosphate + Uridine ⇌ Uracil + Alpha-D-Ribose 1-phosphate | cytosol | 2.4.2.2, 2.4.2.3 | Serratia_liquefaciens_S45_bc45__testmultiplegenomes.RAST.CDS.1666 | -
uracil FMNH2 oxygen oxidoreductase uracil hydroxylating ring opening | O2 + Uracil + Reduced FMN → FMN + (2Z)-3-(carbamoylamino)prop-2-eneperoxoic acid | cytosol | 1.14.99.46 | Serratia_liquefaciens_S45_bc45__testmultiplegenomes.RAST.CDS.5373 | -
Z 3 ureidoacrylate peracid amidohydrolase | H2O + (2Z)-3-(carbamoylamino)prop-2-eneperoxoic acid ⇌ H+ + cbmt + (2Z)-3-aminoprop-2-eneperoxoic acid | cytosol | 3.5.1.-, 3.5.1.110 | Serratia_liquefaciens_S45_bc45__testmultiplegenomes.RAST.CDS.5374 | -
Ureidoacrylate amidohydrolase | H2O + (2Z)-3-(carbamoylamino)prop-2-enoate ⇌ H+ + cbmt + (2Z)-3-aminoprop-2-enoate | cytosol | 3.5.1.110 | Serratia_liquefaciens_S45_bc45__testmultiplegenomes.RAST.CDS.5374 | -
R09983 | H2O + H+ + (2Z)-3-aminoprop-2-enoate → Ammonium + Malonate semialdehyde | cytosol | 3.5.1.- | Serratia_liquefaciens_S45_bc45__testmultiplegenomes.RAST.CDS.5376 | -
3 hydroxypropionate NADP plus oxidoreductase | NADP+ + 3-Hydroxypropanoate ⇌ H+ + NADPH + Malonate semialdehyde | cytosol | 1.1.1.-, 1.1.1.298 | Serratia_liquefaciens_S45_bc45__testmultiplegenomes.RAST.CDS.4791 | -
2 Deoxyuridine 5 monophosphate phosphohydrolase | H2O + DUMP → Phosphate + Deoxyuridine | cytosol | 3.1.3.5 | Serratia_liquefaciens_S45_bc45__testmultiplegenomes.RAST.CDS.1076 or Serratia_liquefaciens_S45_bc45__testmultiplegenomes.RAST.CDS.1076 or (Serratia_liquefaciens_S45_bc45__testmultiplegenomes.RAST.CDS.751 or Serratia_liquefaciens_S45_bc45__testmultiplegenomes.RAST.CDS.2134 or Serratia_liquefaciens_S45_bc45__testmultiplegenomes.RAST.CDS.752) or (Serratia_liquefaciens_S45_bc45__testmultiplegenomes.RAST.CDS.1764 or Serratia_liquefaciens_S45_bc45__testmultiplegenomes.RAST.CDS.1076 or Serratia_liquefaciens_S45_bc45__testmultiplegenomes.RAST.CDS.3285) | -
ATP deoxyuridine 5 phosphotransferase | ATP + Deoxyuridine → H+ + ADP + DUMP | cytosol | 2.7.1.21 | Serratia_liquefaciens_S45_bc45__testmultiplegenomes.RAST.CDS.4311 | -
dCTP cytidine 5 phosphotransferase | Cytidine + DCTP ⇌ H+ + CMP + DCDP | cytosol | 2.7.1.48 | Serratia_liquefaciens_S45_bc45__testmultiplegenomes.RAST.CDS.211 | -
UTP uridine 5 phosphotransferase | UTP + Uridine → H+ + UDP + UMP | cytosol | 2.7.1.48 | Serratia_liquefaciens_S45_bc45__testmultiplegenomes.RAST.CDS.211 | -
GTP uridine 5 phosphotransferase | GTP + Uridine → H+ + UMP + GDP | cytosol | 2.7.1.48 | Serratia_liquefaciens_S45_bc45__testmultiplegenomes.RAST.CDS.211 | -
ATP UDP phosphotransferase | ATP + UDP ⇌ ADP + UTP | cytosol | 2.7.4.6 | Serratia_liquefaciens_S45_bc45__testmultiplegenomes.RAST.CDS.3199 | -
UTP cytidine 5 phosphotransferase | UTP + Cytidine → H+ + UDP + CMP | cytosol | 2.7.1.48 | Serratia_liquefaciens_S45_bc45__testmultiplegenomes.RAST.CDS.211 | -
UTP ammonia ligase ADP forming | ATP + Ammonium + UTP → 2 H+ + ADP + Phosphate + CTP | cytosol | 6.3.4.2 | Serratia_liquefaciens_S45_bc45__testmultiplegenomes.RAST.CDS.1109 | -
CTP diphosphohydrolase diphosphate forming | H2O + CTP → 2 H+ + Diphosphate + CMP | cytosol | 3.6.1.-, 3.6.1.65, 3.6.1.8 | Serratia_liquefaciens_S45_bc45__testmultiplegenomes.RAST.CDS.1111 | -
CTP aminohydrolase | H2O + H+ + CTP → Ammonium + UTP | cytosol | 3.5.4.13 | Serratia_liquefaciens_S45_bc45__testmultiplegenomes.RAST.CDS.210 | -
UTP L glutamine amido ligase ADP forming | ATP + H2O + L-Glutamine + UTP → 2 H+ + ADP + Phosphate + L-Glutamate + CTP | cytosol | 6.3.4.2 | Serratia_liquefaciens_S45_bc45__testmultiplegenomes.RAST.CDS.1109 | -
ATP CDP phosphotransferase | ATP + CDP ⇌ ADP + CTP | cytosol | 2.7.4.6 | Serratia_liquefaciens_S45_bc45__testmultiplegenomes.RAST.CDS.3199 | -
2 Deoxyuridine 5 triphosphate oxydized thioredoxin 2 oxidoreductase | CTP + Reduced thioredoxin → H2O + DCTP + Oxidized thioredoxin | cytosol | 1.17.4.2 | Serratia_liquefaciens_S45_bc45__testmultiplegenomes.RAST.CDS.1447 | -
NADPH oxidized thioredoxin oxidoreductase | H+ + NADPH + Oxidized thioredoxin ⇌ NADP+ + Reduced thioredoxin | cytosol | 1.6.4.5, 1.8.1.9 | Serratia_liquefaciens_S45_bc45__testmultiplegenomes.RAST.CDS.90 | -
2 Deoxyuridine 5 triphosphate oxydized thioredoxin 2 oxidoreductase | UTP + Reduced thioredoxin → H2O + DUTP + Oxidized thioredoxin | cytosol | 1.17.4.2 | Serratia_liquefaciens_S45_bc45__testmultiplegenomes.RAST.CDS.1447 | -
2 Deoxyuridine 5 diphosphate oxidized thioredoxin 2 oxidoreductase | UDP + Reduced thioredoxin → H2O + DUDP + Oxidized thioredoxin | cytosol | 1.17.4.1 | (Serratia_liquefaciens_S45_bc45__testmultiplegenomes.RAST.CDS.3095 and Serratia_liquefaciens_S45_bc45__testmultiplegenomes.RAST.CDS.3094 and Serratia_liquefaciens_S45_bc45__testmultiplegenomes.RAST.CDS.3093) or Serratia_liquefaciens_S45_bc45__testmultiplegenomes.RAST.CDS.3598 or Serratia_liquefaciens_S45_bc45__testmultiplegenomes.RAST.CDS.3599 | -
2 Deoxycytidine diphosphate oxidized thioredoxin 2 oxidoreductase | CDP + Reduced thioredoxin → H2O + DCDP + Oxidized thioredoxin | cytosol | 1.17.4.1 | (Serratia_liquefaciens_S45_bc45__testmultiplegenomes.RAST.CDS.3095 and Serratia_liquefaciens_S45_bc45__testmultiplegenomes.RAST.CDS.3094 and Serratia_liquefaciens_S45_bc45__testmultiplegenomes.RAST.CDS.3093) or Serratia_liquefaciens_S45_bc45__testmultiplegenomes.RAST.CDS.3598 or Serratia_liquefaciens_S45_bc45__testmultiplegenomes.RAST.CDS.3599 | -
Uridine triphosphate pyrophosphohydrolase | H2O + UTP → 2 H+ + Diphosphate + UMP | cytosol | 3.6.1.19, 3.6.1.8 | Serratia_liquefaciens_S45_bc45__testmultiplegenomes.RAST.CDS.1111 | -
UDP glucose glucophosphohydrolase | H2O + UDPglucose → 2 H+ + UMP + D-Glucose 1-phosphate | cytosol | 3.6.1.45, 3.6.1.8, 3.6.1.9 | Serratia_liquefaciens_S45_bc45__testmultiplegenomes.RAST.CDS.751 or Serratia_liquefaciens_S45_bc45__testmultiplegenomes.RAST.CDS.752 | -
Cytidine 5 monophosphate phosphohydrolase | H2O + CMP → Phosphate + Cytidine | cytosol | 3.1.3.5, 3.1.3.91 | (Serratia_liquefaciens_S45_bc45__testmultiplegenomes.RAST.CDS.1076 or Serratia_liquefaciens_S45_bc45__testmultiplegenomes.RAST.CDS.3285 or Serratia_liquefaciens_S45_bc45__testmultiplegenomes.RAST.CDS.1764) or (Serratia_liquefaciens_S45_bc45__testmultiplegenomes.RAST.CDS.752 or Serratia_liquefaciens_S45_bc45__testmultiplegenomes.RAST.CDS.2134 or Serratia_liquefaciens_S45_bc45__testmultiplegenomes.RAST.CDS.751) or Serratia_liquefaciens_S45_bc45__testmultiplegenomes.RAST.CDS.1076 | -
ATP cytidine 5 phosphotransferase | ATP + Cytidine → H+ + ADP + CMP | cytosol | 2.7.1.-, 2.7.1.213, 2.7.1.48 | Serratia_liquefaciens_S45_bc45__testmultiplegenomes.RAST.CDS.211 | -
GTP cytidine 5 phosphotransferase | GTP + Cytidine → H+ + GDP + CMP | cytosol | 2.7.1.-, 2.7.1.48 | Serratia_liquefaciens_S45_bc45__testmultiplegenomes.RAST.CDS.211 | -
Cytidine aminohydrolase | H2O + H+ + Cytidine → Ammonium + Uridine | cytosol | 3.5.4.5 | Serratia_liquefaciens_S45_bc45__testmultiplegenomes.RAST.CDS.218 | -
ATP CMP phosphotransferase | ATP + H+ + CMP ⇌ ADP + CDP | cytosol | 2.7.4.14, 2.7.4.25 | Serratia_liquefaciens_S45_bc45__testmultiplegenomes.RAST.CDS.69 | -
CDP phosphohydrolase | H2O + CDP → 2 H+ + Phosphate + CMP | cytosol | 3.6.1.5, 3.6.1.6 | Serratia_liquefaciens_S45_bc45__testmultiplegenomes.RAST.CDS.2030 | -
hydrogen carbonate L glutamine amido ligase ADP forming carbamate phosphorylating | 2 ATP + H2O + L-Glutamine + Bicarbonate → 2 H+ + 2 ADP + Phosphate + L-Glutamate + Carbamoyl phosphate | cytosol | 6.3.5.5 | Serratia_liquefaciens_S45_bc45__testmultiplegenomes.RAST.CDS.1193 and Serratia_liquefaciens_S45_bc45__testmultiplegenomes.RAST.CDS.1194 | -
carbamoyl phosphate L aspartate carbamoyltransferase | Carbamoyl phosphate + L-Aspartate → H+ + Phosphate + N-Carbamoyl-L-aspartate | cytosol | 2.1.3.2 | Serratia_liquefaciens_S45_bc45__testmultiplegenomes.RAST.CDS.1427 or Serratia_liquefaciens_S45_bc45__testmultiplegenomes.RAST.CDS.1428 | -
S dihydroorotate amidohydrolase | H2O + dhor_S ⇌ H+ + N-Carbamoyl-L-aspartate | cytosol | 3.5.2.3 | Serratia_liquefaciens_S45_bc45__testmultiplegenomes.RAST.CDS.5283 | -
N Carbamoyl beta alanine amidohydrolase | H2O + 2 H+ + N-Carbamoyl-beta-alanine → CO2 + Ammonium + Beta-Alanine | cytosol | 3.5.1.6 | Serratia_liquefaciens_S45_bc45__testmultiplegenomes.RAST.CDS.4494 | -
5 Methylcytosine aminohydrolase | H2O + H+ + 5mtc → Ammonium + Thymine | cytosol | 3.5.4.1 | Serratia_liquefaciens_S45_bc45__testmultiplegenomes.RAST.CDS.2262 or Serratia_liquefaciens_S45_bc45__testmultiplegenomes.RAST.CDS.2261 | -
2 Deoxycytidine 5 monophosphate phosphohydrolase | H2O + DCMP → Phosphate + Deoxycytidine | cytosol | 3.1.3.-, 3.1.3.5 | Serratia_liquefaciens_S45_bc45__testmultiplegenomes.RAST.CDS.1076 or (Serratia_liquefaciens_S45_bc45__testmultiplegenomes.RAST.CDS.751 or Serratia_liquefaciens_S45_bc45__testmultiplegenomes.RAST.CDS.752 or Serratia_liquefaciens_S45_bc45__testmultiplegenomes.RAST.CDS.2134) or (Serratia_liquefaciens_S45_bc45__testmultiplegenomes.RAST.CDS.1076 or Serratia_liquefaciens_S45_bc45__testmultiplegenomes.RAST.CDS.3285 or Serratia_liquefaciens_S45_bc45__testmultiplegenomes.RAST.CDS.1764) | -
Deoxycytidine aminohydrolase | H2O + H+ + Deoxycytidine → Ammonium + Deoxyuridine | cytosol | 3.5.4.14, 3.5.4.5 | Serratia_liquefaciens_S45_bc45__testmultiplegenomes.RAST.CDS.218 | -
Orotidine 5 phosphate diphosphate phospho alpha D ribosyl transferase | 5-Phospho-alpha-D-ribose 1-diphosphate + Orotate → H+ + Diphosphate + Orotidine 5'-phosphate | cytosol | 2.4.2.10 | Serratia_liquefaciens_S45_bc45__testmultiplegenomes.RAST.CDS.2004 | -
orotidine 5 phosphate carboxy lyase UMP forming | H+ + Orotidine 5'-phosphate → CO2 + UMP | cytosol | 4.1.1.23 | Serratia_liquefaciens_S45_bc45__testmultiplegenomes.RAST.CDS.4378 | -
2 3 Cyclic UMP 3 nucleotidohydrolase | H2O + 2',3'-Cyclic UMP → H+ + 3 UMP | cytosol | 3.1.4.16 | Serratia_liquefaciens_S45_bc45__testmultiplegenomes.RAST.CDS.2134 or Serratia_liquefaciens_S45_bc45__testmultiplegenomes.RAST.CDS.1535 | -
2 3 Cyclic CMP 3 nucleotidohydrolase | H2O + 2',3'-Cyclic CMP → H+ + 3 CMP | cytosol | 3.1.4.16 | Serratia_liquefaciens_S45_bc45__testmultiplegenomes.RAST.CDS.1535 or Serratia_liquefaciens_S45_bc45__testmultiplegenomes.RAST.CDS.2134 | -
3 Ureidoisobutyrate amidohydrolase | H2O + 2 H+ + 3-Ureidoisobutyrate → CO2 + Ammonium + L-3-Amino-isobutanoate | cytosol | 3.5.1.6 | Serratia_liquefaciens_S45_bc45__testmultiplegenomes.RAST.CDS.4494 | -

Genes: Serratia_liquefaciens_S45_bc45__testmultiplegenomes.RAST.CDS.3199, Serratia_liquefaciens_S45_bc45__testmultiplegenomes.RAST.CDS.2030, Serratia_liquefaciens_S45_bc45__testmultiplegenomes.RAST.CDS.3023, Serratia_liquefaciens_S45_bc45__testmultiplegenomes.RAST.CDS.751, Serratia_liquefaciens_S45_bc45__testmultiplegenomes.RAST.CDS.752, Serratia_liquefaciens_S45_bc45__testmultiplegenomes.RAST.CDS.3008, Serratia_liquefaciens_S45_bc45__testmultiplegenomes.RAST.CDS.1076, Serratia_liquefaciens_S45_bc45__testmultiplegenomes.RAST.CDS.3285, Serratia_liquefaciens_S45_bc45__testmultiplegenomes.RAST.CDS.1764, Serratia_liquefaciens_S45_bc45__testmultiplegenomes.RAST.CDS.2134, Serratia_liquefaciens_S45_bc45__testmultiplegenomes.RAST.CDS.69, Serratia_liquefaciens_S45_bc45__testmultiplegenomes.RAST.CDS.211, Serratia_liquefaciens_S45_bc45__testmultiplegenomes.RAST.CDS.1111, Serratia_liquefaciens_S45_bc45__testmultiplegenomes.RAST.CDS.210, Serratia_liquefaciens_S45_bc45__testmultiplegenomes.RAST.CDS.1109, Serratia_liquefaciens_S45_bc45__testmultiplegenomes.RAST.CDS.1193, Serratia_liquefaciens_S45_bc45__testmultiplegenomes.RAST.CDS.1194, Serratia_liquefaciens_S45_bc45__testmultiplegenomes.RAST.CDS.4494, Serratia_liquefaciens_S45_bc45__testmultiplegenomes.RAST.CDS.4378, Serratia_liquefaciens_S45_bc45__testmultiplegenomes.RAST.CDS.3305, Serratia_liquefaciens_S45_bc45__testmultiplegenomes.RAST.CDS.2261, Serratia_liquefaciens_S45_bc45__testmultiplegenomes.RAST.CDS.2262, Serratia_liquefaciens_S45_bc45__testmultiplegenomes.RAST.CDS.5132, Serratia_liquefaciens_S45_bc45__testmultiplegenomes.RAST.CDS.5133, Serratia_liquefaciens_S45_bc45__testmultiplegenomes.RAST.CDS.2460, Serratia_liquefaciens_S45_bc45__testmultiplegenomes.RAST.CDS.636, Serratia_liquefaciens_S45_bc45__testmultiplegenomes.RAST.CDS.637, Serratia_liquefaciens_S45_bc45__testmultiplegenomes.RAST.CDS.1427, Serratia_liquefaciens_S45_bc45__testmultiplegenomes.RAST.CDS.1428, Serratia_liquefaciens_S45_bc45__testmultiplegenomes.RAST.CDS.4311, Serratia_liquefaciens_S45_bc45__testmultiplegenomes.RAST.CDS.1267, Serratia_liquefaciens_S45_bc45__testmultiplegenomes.RAST.CDS.2004, Serratia_liquefaciens_S45_bc45__testmultiplegenomes.RAST.CDS.1666, Serratia_liquefaciens_S45_bc45__testmultiplegenomes.RAST.CDS.218, Serratia_liquefaciens_S45_bc45__testmultiplegenomes.RAST.CDS.5283, Serratia_liquefaciens_S45_bc45__testmultiplegenomes.RAST.CDS.5264, Serratia_liquefaciens_S45_bc45__testmultiplegenomes.RAST.CDS.5263, Serratia_liquefaciens_S45_bc45__testmultiplegenomes.RAST.CDS.2006, Serratia_liquefaciens_S45_bc45__testmultiplegenomes.RAST.CDS.2980, Serratia_liquefaciens_S45_bc45__testmultiplegenomes.RAST.CDS.1265, Serratia_liquefaciens_S45_bc45__testmultiplegenomes.RAST.CDS.1535, Serratia_liquefaciens_S45_bc45__testmultiplegenomes.RAST.CDS.1447, Serratia_liquefaciens_S45_bc45__testmultiplegenomes.RAST.CDS.90, Serratia_liquefaciens_S45_bc45__testmultiplegenomes.RAST.CDS.3095, Serratia_liquefaciens_S45_bc45__testmultiplegenomes.RAST.CDS.3094, Serratia_liquefaciens_S45_bc45__testmultiplegenomes.RAST.CDS.3093, Serratia_liquefaciens_S45_bc45__testmultiplegenomes.RAST.CDS.3598, Serratia_liquefaciens_S45_bc45__testmultiplegenomes.RAST.CDS.3599, Serratia_liquefaciens_S45_bc45__testmultiplegenomes.RAST.CDS.4791, Serratia_liquefaciens_S45_bc45__testmultiplegenomes.RAST.CDS.5373, Serratia_liquefaciens_S45_bc45__testmultiplegenomes.RAST.CDS.5374, Serratia_liquefaciens_S45_bc45__testmultiplegenomes.RAST.CDS.5376

Subsystem: Pyrimidine metabolism